AGORA2 Escherichia coli KTE124: Terpenoid backbone biosynthesis
Organism: Escherichia coli KTE124
20 reactions and 17 genes.

1. 1-deoxy-D-xylulose 5-phosphate synthase (DXPS), EC 4.1.3.37
   Glyceraldehyde 3-phosphate + H+ + Pyruvate -> CO2 + 1-deoxy-D-xylulose 5-phosphate  (cytosol)
   Genes: 1169381.3.552.peg

2. 1-deoxy-D-xylulose reductoisomerase, reversible (DXPRIr), EC 1.1.1.267
   1-deoxy-D-xylulose 5-phosphate + H+ + NADPH <-> 2-C-methyl-D-erythritol 4-phosphate + NADP+  (cytosol)
   Genes: WIM_RS22235 or WP_000811913.1

3. 2-C-methyl-D-erythritol 4-phosphate cytidylyltransferase (MEPCT), EC 2.7.7.60
   2-C-methyl-D-erythritol 4-phosphate + CTP + H+ -> 4-(cytidine 5-diphospho)-2-C-methyl-D-erythritol + Diphosphate  (cytosol)
   Genes: WP_000246149.1 or WIM_RS09355

4. 4-(cytidine 5-diphospho)-2-C-methyl-D-erythritol kinase (CDPMEK), EC 2.7.1.148
   4-(cytidine 5-diphospho)-2-C-methyl-D-erythritol + ATP -> 2-phospho-4-(cytidine 5-diphospho)-2-C-methyl-D-erythritol + ADP + H+  (cytosol)
   Genes: WIM_RS17230

5. 2-C-methyl-D-erythritol 2,4-cyclodiphosphate synthase (MECDPS), EC 4.6.1.12
   2-phospho-4-(cytidine 5-diphospho)-2-C-methyl-D-erythritol -> 2-C-methyl-D-erythritol 2,4-cyclodiphosphate + CMP  (cytosol)
   Genes: WIM_RS09360 or WP_001219237.1

6. 2C-methyl-D-erythritol 2,4 cyclodiphosphate dehydratase (MECDPDH2), EC 1.17.7.1
   2-C-methyl-D-erythritol 2,4-cyclodiphosphate + NADH -> 1-hydroxy-2-methyl-2-(E)-butenyl 4-diphosphate + H2O + NAD+  (cytosol)
   Genes: WIM_RS10325

7. 1-hydroxy-2-methyl-2-(E)-butenyl 4-diphosphate reductase (dmpp) (DMPPS), EC 1.17.1.2
   1-hydroxy-2-methyl-2-(E)-butenyl 4-diphosphate + H+ + NADH -> Dimethylallyl diphosphate + H2O + NAD+  (cytosol)
   Genes: WP_001166395.1 or WIM_RS22970

8. Dimethylallyl-diphosphate:aspulvinone-E dimethylallyltransferase (DMADPMAT)
   Aspulvinone E + 2 Dimethylallyl diphosphate <-> Aspulvinone H + 2 Diphosphate  (cytosol)
   Genes: WIM_RS02465

9. 4-hydroxy-3-methylbut-2-enyl diphosphate reductase (NADP), reversible (DMPPS2r), EC 1.17.1.2
   1-hydroxy-2-methyl-2-(E)-butenyl 4-diphosphate + H+ + NADPH <-> Dimethylallyl diphosphate + H2O + NADP+  (cytosol)
   Genes: WP_001166395.1 or WIM_RS22970

10. dimethylallyl-diphosphate:leachianone-G 2-dimethylallyltransferase (LCNGDMAT)
   Dimethylallyl diphosphate + Leachianone G <-> Diphosphate + Sophoraflavanone G  (cytosol)
   Genes: WIM_RS01695

11. dimethylallyl-diphosphate:naringenin 8-dimethylallyltransferase (NGNDMAT)
   Dimethylallyl diphosphate + Naringenin <-> Flavaprenin + Diphosphate  (cytosol)
   Genes: WP_001305044.1 or WIM_RS03065

12. 1-hydroxy-2-methyl-2-(E)-butenyl 4-diphosphate reductase (ipdp) (IPDPS), EC 1.17.1.2
   1-hydroxy-2-methyl-2-(E)-butenyl 4-diphosphate + H+ + NADH -> H2O + Isopentenyl diphosphate + NAD+  (cytosol)
   Genes: WP_001166395.1 or WIM_RS22970

13. geranylgeranyltranstransferase (GGTT), EC 2.5.1.81
   2-trans,6-trans,10-trans-geranylgeranyl diphosphate(3-) + Isopentenyl diphosphate -> all-trans-Pentaprenyl diphosphate + Diphosphate  (cytosol)
   Genes: WIM_RS06965

14. trans-pentaprenyltranstransferase (PPTT), EC 2.5.1.90
   Isopentenyl diphosphate + all-trans-Pentaprenyl diphosphate -> all-trans-Hexaprenyl diphosphate + Diphosphate  (cytosol)
   Genes: WIM_RS06965

15. trans-hexaprenyltranstransferase (HEXTT), EC 2.5.1.30
   all-trans-Hexaprenyl diphosphate + Isopentenyl diphosphate -> all-trans-Heptaprenyl diphosphate + Diphosphate  (cytosol)
   Genes: WIM_RS06965

16. all-trans-Heptaprenyltransferase (HETT), EC 2.5.1.90
   all-trans-Heptaprenyl diphosphate + Isopentenyl diphosphate -> all-trans-Octaprenyl diphosphate + Diphosphate  (cytosol)
   Genes: WIM_RS06965

17. prenyl transferase (PREN), EC 2.5.1.30
   Farnesyl diphosphate + 4 Isopentenyl diphosphate -> all-trans-Heptaprenyl diphosphate + 4 Diphosphate  (cytosol)

18. isopentenyl-diphosphateNAD(P)+ oxidoreductase (IPDPS2), EC 1.17.1.2
   1-hydroxy-2-methyl-2-(E)-butenyl 4-diphosphate + H+ + NADPH -> H2O + Isopentenyl diphosphate + NADP+  (cytosol)
   Genes: WP_001166395.1 or WIM_RS22970

19. S-prenyl-L-cysteine:oxygen oxidoreductase (PCYSOR)
   H2O + O2 + Prenyl-L-cysteine -> L-cysteine + Hydrogen peroxide + Prenal  (cytosol)
   Genes: WP_001443156.1

20. solanesyl-diphosphate:4-hydroxybenzoate nonaprenyltransferase (SDPNPT)
   4-hydroxybenzoate + all-trans-Nonaprenyl diphosphate; solanesyl diphosphate <-> Nonaprenyl-4-hydroxybenzoate + Diphosphate  (cytosol)
   Genes: WIM_RS02465